AGORA2 Escherichia coli TA271: Vitamin B6 metabolism
Organism: Escherichia coli TA271
14 reactions and 14 genes.

1. Erythrose 4-phosphate dehydrogenase (E4PD), EC 1.2.1.72
   D-Erythrose 4-phosphate + H2O + NAD+ ⇌ 4-Phospho-D-erythronate + 2 H+ + NADH  (cytosol)
   Genes: 656443.3.1739.peg or 656443.3.1740.peg

2. Erythronate 4-phosphate (4per) dehydrogenase (PERD), EC 1.1.1.290
   4-Phospho-D-erythronate + NAD+ ⇌ H+ + NADH + 2-Oxo-3-hydroxy-4-phosphobutanoate  (cytosol)
   Genes: 656443.3.3030_3.peg

3. O-Phospho-4-hydroxy-L-threonine:2-oxoglutarate aminotransferase (OHPBAT), EC 2.6.1.52
   L-glutamate + 2-Oxo-3-hydroxy-4-phosphobutanoate ⇌ 2-Oxoglutarate + O-Phospho-4-hydroxy-L-threonine  (cytosol)
   Genes: 656443.3.1196.peg

4. 4-Hydroxy-L-threonine synthase (4HTHRS), EC 4.2.3.1
   H2O + O-Phospho-4-hydroxy-L-threonine → 4-Hydroxy-L-threonine + phosphate  (cytosol)
   Genes: ECLG_RS22160

5. NAD-dependent threonine 4-phosphate dehydrogenase (PHTHRDH), EC 1.1.1.262
   NAD+ + O-Phospho-4-hydroxy-L-threonine ⇌ 2-Amino-3-oxo-4-phosphonooxybutyrate + H+ + NADH  (cytosol)
   Genes: 656443.3.180_6.peg

6. 4-hydroxythreonine-4-phosphate dehydrogenase (AMOPBHL), EC 1.1.1.262
   2-Amino-3-oxo-4-phosphonooxybutyrate + H+ → 3-Amino-2-oxopropyl phosphate + CO2  (cytosol)

7. pyridoxine 5-phosphate synthase (PDX5PSYN), EC 2.6.99.2
   3-Amino-2-oxopropyl phosphate + 1-deoxy-D-xylulose 5-phosphate → 2 H2O + H+ + Pyridoxine 5-phosphate + phosphate  (cytosol)
   Genes: 656443.3.3326.peg

8. Pyridoxine 5-Phosphate Oxidase (PDX5PO), EC 1.4.3.5
   O2 + Pyridoxine 5-phosphate → Hydrogen peroxide + Pyridoxal 5-phosphate  (cytosol)
   Genes: 656443.3.2292.peg

9. Pyridoxal 5-Phosphate Phosphatase (PYDXPP), EC 3.1.3.74
   H2O + Pyridoxal 5-phosphate → phosphate + Pyridoxal  (cytosol)
   Genes: 656443.3.1031_16.peg

10. Pyridoxal Kinase (PYDXK), EC 2.7.1.35
   ATP + Pyridoxal → ADP + H+ + Pyridoxal 5-phosphate  (cytosol)
   Genes: 656443.3.2290_11.peg or 656443.3.3171_11.peg

11. pyridoxine 5-phosphate oxidase (anaerboic (PDX5PO2), EC 1.4.3.5
   NAD+ + Pyridoxine 5-phosphate → H+ + NADH + Pyridoxal 5-phosphate  (cytosol)

12. Pyridoxamine Kinase (PYDAMK), EC 2.7.1.35
   ATP + Pyridoxamine → ADP + H+ + Pyridoxamine 5-phosphate  (cytosol)
   Genes: ECLG_RS13320 or ECLG_RS09560

13. Pyridoxamine 5-Phosphate Oxidase (PYAM5POr), EC 1.4.3.5
   H2O + O2 + Pyridoxamine 5-phosphate → Hydrogen peroxide + Ammonium + Pyridoxal 5-phosphate  (cytosol)
   Genes: ECLG_RS13310

14. Pyridoxine Kinase (PYDXNK), EC 2.7.1.35
   ATP + Pyridoxine → ADP + H+ + Pyridoxine 5-phosphate  (cytosol)
   Genes: ECLG_RS13320 or ECLG_RS09560

Genes: ECLG_RS22160, 656443.3.1739.peg, 656443.3.1740.peg, 656443.3.1196.peg, 656443.3.2292.peg, 656443.3.3326.peg, 656443.3.3030_3.peg, 656443.3.180_6.peg, ECLG_RS13310, ECLG_RS13320, ECLG_RS09560, 656443.3.2290_11.peg, 656443.3.3171_11.peg, 656443.3.1031_16.peg